AGORA2 Escherichia coli KTE169: Zeatin biosynthesis
Organism: Escherichia coli KTE169
3 reactions and 4 genes.

1. 2-Isopentenyl-diphosphate:ATP delta2-isopentenyltransferase
   ATP + Dimethylallyl diphosphate + proton ⇌ Isopentenyladenosine-5-triphosphate + Diphosphate  (cytosol)
   Genes: WP_000764750.1 or A31M_RS04090

2. O-Acetyl-L-serine acetate-lyase (adding N6-substituted adenine)
   O-Acetyl-L-serine + trans-Zeatin ⇌ Acetate + proton + Lupinate  (cytosol)
   Genes: WP_001082216.1 or WP_001109185.1

3. 2-Isopentenyl-diphosphate:ADP delta2-isopentenyltransferase
   ADP + Dimethylallyl diphosphate + proton ⇌ Isopnetenyladenosine-5-diphosphate + Diphosphate  (cytosol)
   Genes: WP_000764750.1 or A31M_RS04090